peptidoglycan maturation (meso-diaminopimelate containing) in an organism or community that the file does not name
Subsystem of output_orthofinder_from_ec042 (PaulineGHG/aucomana), a genome-scale metabolic model of an organism or community that the file does not name. It holds 4 reactions and 7 genes.

- a nascent peptidoglycan with (L-alanyl-γ-D-glutamyl-meso-2,6-diaminopimeloyl-D-alanyl-D-alanine) pentapeptide + H2O => a nascent peptidoglycan with (L-alanyl-γ-D-glutamyl-meso-2,6-diaminopimeloyl-D-alanine) tetrapeptide + D-alanine in the cytosol. penicillin-binding protein 4 [includes: D-alanyl-D-alanine carboxypeptidase; D-alanyl-D-alanine-endopeptidase], encoded by (SF0789) or (SF0649) or (SF3222).
- H2O + a nascent peptidoglycan with (L-alanyl-γ-D-glutamyl-meso-2,6-diaminopimeloyl-D-alanine) tetrapeptide => a nascent peptidoglycan with (L-alanyl-γ-D-glutamyl-meso-2,6-diaminopimelate) tripeptide + D-alanine in the cytosol. muramoyltetrapeptide carboxypeptidase, encoded by SF1182.
- a nascent peptidoglycan with (L-alanyl-γ-D-glutamyl-meso-2,6-diaminopimeloyl-D-alanyl-D-alanine) pentapeptide + ditrans,octacis-undecaprenyldiphospho-[(N-acetyl-β-D-glucosaminyl)-(1,4)-]-N-acetyl-α-D-muramoyl-L-alanyl-γ-D-glutamyl-meso-2,6-diaminopimeloyl-D-alanyl-D-alanine => di-trans,octa-cis-undecaprenyl diphosphate + a nascent peptidoglycan with (L-alanyl-γ-D-glutamyl-meso-2,6-diaminopimeloyl-D-alanyl-D-alanine) pentapeptide in the cytosol. peptidoglycan synthetase (penicillin-binding protein 3), encoded by (SF0141) or (SF0081).
- a peptidoglycan with (L-alanyl-γ-D-glutamyl-meso-2,6-diaminopimeloyl-D-alanine) tetrapeptide + a nascent peptidoglycan with (L-alanyl-γ-D-glutamyl-meso-2,6-diaminopimeloyl-D-alanyl-D-alanine) pentapeptide => a nascent peptidoglycan with D,D cross-links (meso-diaminopimelate containing) + D-alanine in the cytosol. peptidoglycan transpeptidase (Gram-negative bacteria), encoded by (SF0649) or (SF3222) or (SF0646) or (SF0789).